Generated by homology with MetaCyc database (JunGeng/Microbiota-D3): formate assimilation into 5,10-methylenetetrahydrofolate
Organism: Parabacteroides distasonis ATCC 8503
3 reactions and 3 genes.

reaction | equation | compartment | EC | gene rule | PMID
formate--tetrahydrofolate ligase;formate:tetrahydrofolate ligase;formyltetrahydrofolate synthetase;formate:tetrahydropteroylpolyglutamate ligase;formate-tetrahydrofolate ligase | ATP + formate + H4PteGlun <=> ADP + FORMYL-THF-GLU-N + phosphate | system | 6.3.4.3 | WP_005857104.1 | -
methenyl tetrahydrofolate cyclohydrolase;methenyltetrahydrofolate cyclohydrolase;5,10-methenyltetrahydrofolate 5-hydrolase (decyclizing);5,10-methenyl-tetrahydropteroyl-[gamma-Glu] 5-hydrolase (decyclizing) | 5-10-METHENYL-THF-GLU-N + H2O <=> FORMYL-THF-GLU-N + H+ | system | 3.5.4.9 | WP_008772697.1 or WP_009276546.1 | -
NADP-dependent methylene tetrahydrofolate dehydrogenase;NADP+-dependent methylenetetrahydrofolate dehydrogenase;NADP-dependent methylenetetrahydrofolate dehydrogenase;5,10-methylenetetrahydrofolate:NADP+ oxidoreductase | (-)CH2H4folate + NADP+ <=> 5-10-METHENYL-THF-GLU-N + NADPH | system | 1.5.1.5 | WP_009276546.1 | -